1383068.3 (emmamglass/Bacterial_Pathogens_GENRE_Database): Purine metabolism
Organism: Campylobacter jejuni subsp. jejuni 00-2544
74 reactions and 79 genes.
The model file names no subsystems; reactions are grouped by the subsystem or pathway that their identifiers have in BiGG, VMH, KEGG or MetaCyc, so a group may be only a fragment of its pathway.
Identifiers like cje:Cj0584 are KEGG genes, often of other species, which seem to stand in for this genome's matching genes.

reaction | equation | compartment | EC | gene rule | PMID
Deoxyadenosine 5'-Triphosphate:Dna Deoxynucleotidyltransferase (Dna-Directed) | PPi → dATP | cytosol | 2.7.7.7 | cje:Cj0584 or cjej:N564_00002 or cji:CJSA_1097 or rgn:RGna_12450 or cje:Cj0718 or cje:Cj0452 or tsu:Tresu_0136 or cpo:COPRO5265_0458 or sti:Sthe_0940 or rag:B739_1498 or cje:Cj0338c or neq:NEQ068 or cjej:N564_00617 | -
dATP:pyruvate 2-O-phosphotransferase | dADP + Phosphoenolpyruvate + H+ ⇌ Pyruvate + dATP | cytosol | 2.7.1.40 | cje:Cj0392c | -
GTP:pyruvate 2-O-phosphotransferase | GDP + Phosphoenolpyruvate + H+ ⇌ Pyruvate + GTP | cytosol | 2.7.1.40 | cje:Cj0392c | -
dATP:pyruvate O2-phosphotransferase | dGDP + Phosphoenolpyruvate + H+ ⇌ Pyruvate + dGTP | cytosol | 2.7.1.40 | cje:Cj0392c | -
2'-Deoxyguanosine 5'-triphosphate diphosphohydrolase | H2O + dGTP → dGMP + PPi + 2 H+ | cytosol | 3.6.1.-, 3.6.1.19 | cje:Cj1374c | -
Dgmp Phosphotransferase | ATP + H+ + dGMP ⇌ ADP + dGDP | cytosol | 2.7.4.12, 2.7.4.8 | cjs:CJS3_1219 | -
Dgdp Phosphotransferase | ATP + dGDP ⇌ ADP + dGTP | cytosol | 2.7.4.6 | cje:Cj0332c | -
2'-Deoxyguanosine 5'-diphosphate:oxidized-thioredoxin | GDP + trdrd ⇌ H2O + dGDP + trdox | cytosol | 1.17.4.1 | cje:Cj0024 or cje:Cj0231c | -
2'-Deoxyadenosine 5'-diphosphate:oxidized-thioredoxin | ADP + trdrd ⇌ H2O + dADP + trdox | cytosol | 1.17.4.1 | cje:Cj0024 or cje:Cj0231c | -
Atp:Damp Phosphotransferase | ATP + H+ + dAMP ⇌ ADP + dADP | cytosol | 2.7.4.11, 2.7.4.3 | cje:Cj0639c | -
Dadp Phosphotransferase | ATP + dADP ⇌ ADP + dATP | cytosol | 2.7.4.6 | cje:Cj0332c | -
2'-Deoxyguanosine 5'-monophosphate phosphohydrolase | H2O + dGMP → Deoxyguanosine + Phosphate | cytosol | 3.1.3.5 | cje:Cj0293 or fsa:C5Q98_00870 | -
Deoxyguanosine 5'-Triphosphate:Dna Deoxynucleotidyltransferase (Dna-Directed) | PPi → dGTP | cytosol | 2.7.7.7 | cje:Cj0584 or cjej:N564_00002 or cji:CJSA_1097 or rgn:RGna_12450 or cje:Cj0718 or cje:Cj0452 or tsu:Tresu_0136 or cpo:COPRO5265_0458 or sti:Sthe_0940 or rag:B739_1498 or cje:Cj0338c or neq:NEQ068 or cjej:N564_00617 | -
Adp-Ribose Pyrophosphatase | ADPribose + H2O → AMP + ribose-5-phosphate + 2 H+ | cytosol | 3.6.1.-, 3.6.1.13, 3.6.1.21 | fgi:OP10G_3799 | -
AMP polynucleotidylexotransferase | PPi → ATP | cytosol | 2.7.7.19, 2.7.7.48, 2.7.7.6 | cje:Cj0479 or cje:Cj1273c or cje:Cj1595 or cjej:N564_00465 | -
Gtp:Rna Guanylyltransferase (Dna-Directed) | PPi → GTP | cytosol | 2.7.7.48, 2.7.7.6 | cje:Cj0479 or cje:Cj1273c or cje:Cj1595 or cjej:N564_00465 | -
Adenylate Cyclase, Nucleus | ATP → cAMP + PPi + H+ | cytosol | 4.6.1.1 | fpf:DCC35_19885 or lep:Lepto7376_4199 or dto:TOL2_C40630 or noh:G5V57_28390 or ter:Tery_3412 or sulr:B649_05835 or len:LEP3755_10520 | -
Adenosine 3',5'-Phosphate 5'-Nucleotidohydrolase, Nucleus | H2O + cAMP → AMP + H+ | cytosol | 3.1.4.17, 3.1.4.53 | nbv:T478_0418 | -
Guanylate Cyclase, Nucleus | GTP → cGMP + PPi + H+ | cytosol | 4.6.1.1, 4.6.1.2 | fpf:DCC35_19885 or lep:Lepto7376_4199 or dto:TOL2_C40630 or noh:G5V57_28390 or ter:Tery_3412 or sulr:B649_05835 or len:LEP3755_10520 | -
Sulfate Adenylyltransferase | APS + PPi → Sulfate + ATP | cytosol | 2.7.7.4 | taz:TREAZ_1731 or pmob:HG718_01310 or brk:CWS35_01960 or ccoi:YSU_00810 or cje:Cj1609 or ant:Arnit_3091 or cad:Curi_c25190 or nap:C3L23_08650 or bju:BJ6T_83700 or esa:ESA_00540 | -
Adenylylsulfate Kinase | ATP + APS ⇌ 3-phosphoadenylylsulfate + ADP + H+ | cytosol | 2.7.1.25 | taz:TREAZ_1731 or ave:Arcve_1017 or pmob:HG718_01310 or brk:CWS35_01960 or cad:Curi_c25190 or bju:BJ6T_83700 | -
GTP diphosphohydrolase (diphosphate-forming) | H2O + GTP → GMP + PPi + 2 H+ | cytosol | 3.6.1.19, 3.6.1.8 | cje:Cj1374c | -
Guanylate Kinase | ATP + H+ + GMP ⇌ ADP + GDP | cytosol | 2.7.4.8 | cjs:CJS3_1219 | -
5'-AMP nucleotidase | H2O + GMP ⇌ Phosphate + Guanosine | cytosol | 3.1.3.5 | cje:Cj0293 | -
Guanosine ribohydrolase | Guanosine + H2O ⇌ Guanine + beta-D-Ribofuranose | cytosol | 3.2.2.1 | cln:UPTC3659_1553 | -
Diphosphate 5-Phospho-Alpha-D-Ribosyltransferase | PRPP + Guanine → PPi + H+ + GMP | cytosol | 2.4.2.22, 2.4.2.7, 2.4.2.8 | cje:Cj1370 or cje:Cj0927 or syf:Synpcc7942_2454 | -
Inosinase | Inosine + H2O ⇌ HYXN + beta-D-Ribofuranose | cytosol | 3.2.2.1, 3.2.2.2 | cln:UPTC3659_1553 | -
N-Ribosyladenine Ribohydrolase | Adenosine + H2O ⇌ Adenine + beta-D-Ribofuranose | cytosol | 3.2.2.1, 3.2.2.7 | cln:UPTC3659_1553 | -
Amp Phosphoribohydrolase | H2O + AMP ⇌ alpha-D-Ribose 5-phosphate + Adenine | cytosol | 3.2.2.4 | gni:GNIT_2476 | -
ADENPRIBOSYLTRAN-RXN | PRPP + Adenine → PPi + AMP + H+ | cytosol | 2.4.2.7, 2.4.2.8 | cje:Cj0927 or syf:Synpcc7942_2454 | -
Bis(5'-Adenosyl)-Triphosphatase | ApppA + H2O → ADP + AMP + H+ | cytosol | 3.6.1.29 | kba:A0U89_01885 | -
5-carboxyamino-1-(5-phospho-D-ribosyl)imidazole carboxymutase | 5'-Phosphoribosyl-4-carboxy-5-aminoimidazole → 5-phosphoribosyl-5-carboxyaminoimidazole + H+ | cytosol | 5.4.99.18 | cje:Cj0702 | -
3.6.4.9-RXN | H2O + ATP → ADP + Phosphate + H+ | cytosol | 3.6.1.15, 3.6.1.3, 3.6.1.5 | csq:CSCA_1047 or aaxa:NCTC10138_00241 or cjej:N564_01123 or cjej:N564_01119 | -
Phosphoribosylaminoimidazole-Succinocarboxamide Synthetase | ATP + L-Aspartate + 5'-Phosphoribosyl-4-carboxy-5-aminoimidazole → SAICAR + ADP + Phosphate + 2 H+ | cytosol | 6.3.2.6 | cje:Cj0512 | -
6-N-(1,2-Dicarboxyethyl)Amp Amp-Lyase | SAICAR ⇌ Fumarate + AICAR | cytosol | 4.3.2.2 | cje:Cj0023 or cje:Cj1394 | -
6-N-(1,2-dicarboxyethyl)AMP AMP-lyase | Adenylosuccinate ⇌ AMP + Fumarate | cytosol | 4.3.2.2 | cje:Cj0023 or cje:Cj1394 | -
10-Formyltetrahydrofolate:5'-phosphoribosyl-5-amino-4- | 10-Formyltetrahydrofolate + AICAR ⇌ FAICAR + Tetrahydrofolate | cytosol | 2.1.2.3 | cje:Cj0953c | -
Phosphoribosylglycinamide Formyltransferase | 10-Formyltetrahydrofolate + GAR ⇌ H+ + Tetrahydrofolate + N-Formyl-GAR | cytosol | 2.1.2.2 | cji:CJSA_0177 | -
Phosphoribosylformylglycinamidine Synthase | H2O + ATP + L-Glutamine + N-Formyl-GAR → ADP + Phosphate + L-Glutamate + H+ + 5'-Phosphoribosylformylglycinamidine | cytosol | 6.3.5.3 | tnr:Thena_1233 | -
Phosphoribosylformylglycinamidine Cyclo-Ligase | 5'-Phosphoribosylformylglycinamidine + ATP ⇌ AIR + ADP + Phosphate + H+ | cytosol | 6.3.3.1 | cje:Cj1529c | -
IMP 1,2-hydrolase (decyclizing) | FAICAR → H2O + IMP | cytosol | 2.1.2.3, 3.5.4.10 | cje:Cj0953c | -
IMP dehydrogenase | H2O + NAD + IMP ⇌ NADH + H+ + XMP | cytosol | 1.1.1.205 | cju:C8J_0999 or net:Neut_2250 | -
Gmp Synthetase | ATP + NH3 + XMP → PPi + AMP + 3 H+ + GMP | cytosol | 6.3.4.1, 6.3.5.2 | cje:Cj1248 | -
GMP synthase | H2O + ATP + L-Glutamine + XMP → PPi + AMP + L-Glutamate + 3 H+ + GMP | cytosol | 6.3.5.2 | cje:Cj1248 | -
Xanthosine 5'-Phosphate Phosphohydrolase | H2O + XMP → Phosphate + Xanthosine | cytosol | 3.1.3.5 | cje:Cj0293 | -
RXN0-363 | Xanthosine + H2O ⇌ D-Ribose + XAN | cytosol | 3.2.2.1, 3.2.2.8 | cln:UPTC3659_1553 | -
Xmp:Pyrophosphate Phosphoribosyltransferase | PRPP + XAN → PPi + H+ + XMP | cytosol | 2.4.2.22, 2.4.2.8 | cje:Cj1370 | -
5'-AMP nucleotidase | H2O + IMP ⇌ Phosphate + Inosine | cytosol | 3.1.3.5, 3.1.3.99 | cje:Cj0293 | -
ADENYLOSUCCINATE-SYNTHASE-RXN | GTP + L-Aspartate + IMP → Phosphate + GDP + 2 H+ + Adenylosuccinate | cytosol | 6.3.4.4 | cje:Cj1498c | -
APS:ATP adenylyltransferase | ATP + APS → AppppA + Sulfate + H+ | cytosol | 2.7.7.53 | cjb:BN148_0499 or mets:DK389_12320 | -
P1,P4-Bis(5'-Adenosyl)-Tetraphosphate Adenylohydrolase | H2O + AppppA ⇌ ATP + AMP + H+ | cytosol | 3.6.1.17, 3.6.1.61 | nox:C5F49_07400 | -
Bis(5'-Nucleosyl)-Tetraphosphatase (Symmetrical) | H2O + AppppA ⇌ 2 ADP | cytosol | 3.6.1.41 | agu:AS4_07790 | -
ADP:ATP adenylyltransferase | ATP + ADP → Phosphate + H+ + AppppA | cytosol | 2.7.7.53 | cjb:BN148_0499 or mets:DK389_12320 | -
P1,P4-Bis(5'-nucleosyl)-tetraphosphate nucleotidohydrolase | XppppX + H2O → H+ + XMP + XTP | cytosol | 3.6.1.17 | nox:C5F49_07400 | -
XTP pyrophosphohydrolase | XTP + H2O → XMP + PPi + 2 H+ | cytosol | 3.6.1.-, 3.6.1.19, 3.6.1.66 | cje:Cj1374c | -
Bis(5'-Nucleosyl)-Tetraphosphatase (Asymmetrical) | GppppG + H2O → GTP + H+ + GMP | cytosol | 3.6.1.17 | nox:C5F49_07400 | -
Polyribonucleotide:Phosphate Guanylyltransferase | Phosphate → GDP | cytosol | 2.7.7.8 | cje:Cj1253 | -
Polyribonucleotide:Phosphate Adenylyltransferase | Phosphate → ADP | cytosol | 2.7.7.8 | cje:Cj1253 | -
Hydroxyisourate Hydrolase | 5-Hydroxyisourate + H2O ⇌ 5-Hydroxy-2-oxo-4-ureido-2,5-dihydro-1H-imidazole-5-carboxylate + H+ | cytosol | 3.5.2.17 | cje:Cj0715 | -
5'-Nucleotidase | H2O + AMP → Phosphate + Adenosine | cytosol | 3.1.3.5 | cje:Cj0293 | -
2'-Deoxyadenosine 5'-monophosphate phosphohydrolase | dAMP + H2O → Deoxyadenosine + Phosphate | cytosol | 3.1.3.5 | cje:Cj0293 or fsa:C5Q98_00870 | -
Adenylokinase | ATP + AMP + H+ ⇌ 2 ADP | cytosol | 2.7.4.3 | cje:Cj0639c | -
ATP:IDP phosphotransferase | IDP + ATP ⇌ ADP + ITP | cytosol | 2.7.4.6 | cje:Cj0332c | -
Inosine 5'-triphosphate pyrophosphohydrolase | ITP + H2O → IMP + PPi + 2 H+ | cytosol | 3.6.1.-, 3.6.1.19, 3.6.1.8 | cje:Cj1374c | -
ATP:ADP phosphatransferase | → | several | - | cje:Cj0332c | - Closed in the default model.
Gdp Phosphotransferase | ATP + GDP ⇌ ADP + GTP | cytosol | 2.7.4.6 | cje:Cj0332c | -
Atp:Didp Phosphotransferase | dIDP + ATP ⇌ dITP + ADP | cytosol | 2.7.4.6 | cje:Cj0332c | -
2'-Deoxyinosine-5'-triphosphate pyrophosphohydrolase | dITP + H2O → dIMP + PPi + 2 H+ | cytosol | 3.6.1.-, 3.6.1.19 | cje:Cj1374c | -
Glutamine Ribosylpyrophosphate 5-Phosphate Amidotransferase | H2O + L-Glutamine + PRPP → PPi + L-Glutamate + H+ + 5-Phosphoribosylamine | cytosol | 2.4.2.14 | cje:Cj0196c | -
Phosphoribosylglycinamide Synthetase | 5-Phosphoribosylamine + ATP + Glycine → GAR + ADP + Phosphate + H+ | cytosol | 6.3.4.13 | cje:Cj1250 | -
1-(5'-Phosphoribosyl)-5-Amino-4-Imidazolecarboxamide:Pyrophosphate Phosphoribosyltransferase | 5-Amino-4-imidazolecarboxyamide + PRPP → AICAR + PPi + H+ | cytosol | 2.4.2.7 | cje:Cj0927 or syf:Synpcc7942_2454 | -
Gtp Diphosphokinase | ATP + GTP ⇌ AMP + 2 H+ + Guanosine 5'-triphosphate,3'-diphosphate | cytosol | 2.7.6.5 | cje:Cj1272c | -
Guanosine-5'-Triphosphate,3'-Diphosphate Pyrophosphatase | Guanosine 5'-triphosphate,3'-diphosphate + H2O → Guanosine 3',5'-bis(diphosphate) + Phosphate + H+ | cytosol | 3.6.1.11, 3.6.1.40 | cji:CJSA_0327 or cjej:N564_01200 | -
Guanosine-3',5'-bis(diphosphate) 3'-pyrophosphohydrolase | H2O + Guanosine 3',5'-bis(diphosphate) → PPi + GDP | cytosol | 3.1.7.2 | cje:Cj1272c | -

Genes: cje:Cj0584, cjej:N564_00002, cji:CJSA_1097, rgn:RGna_12450, cje:Cj0718, cje:Cj0452, tsu:Tresu_0136, cpo:COPRO5265_0458, sti:Sthe_0940, rag:B739_1498, cje:Cj0338c, neq:NEQ068, cjej:N564_00617, fgi:OP10G_3799, cje:Cj0479, cje:Cj1273c, cje:Cj1595, cjej:N564_00465, cje:Cj1529c, fpf:DCC35_19885, lep:Lepto7376_4199, dto:TOL2_C40630, noh:G5V57_28390, ter:Tery_3412, sulr:B649_05835, len:LEP3755_10520, taz:TREAZ_1731, pmob:HG718_01310, brk:CWS35_01960, ccoi:YSU_00810, cje:Cj1609, ant:Arnit_3091, cad:Curi_c25190, nap:C3L23_08650, bju:BJ6T_83700, esa:ESA_00540, ave:Arcve_1017, cje:Cj1374c, kba:A0U89_01885, cje:Cj1248, cje:Cj0702, csq:CSCA_1047, aaxa:NCTC10138_00241, cjej:N564_01123, cjej:N564_01119, cje:Cj0512, nbv:T478_0418, cje:Cj1250, cji:CJSA_0177, cji:CJSA_0327, cjej:N564_01200, tnr:Thena_1233, cje:Cj0023, cje:Cj1394, cjb:BN148_0499, mets:DK389_12320, cju:C8J_0999, net:Neut_2250, cje:Cj0392c, nox:C5F49_07400, cje:Cj1253, cjs:CJS3_1219, cje:Cj0953c, gni:GNIT_2476, cln:UPTC3659_1553, cje:Cj0715, cje:Cj0293, fsa:C5Q98_00870, cje:Cj0639c, cje:Cj1498c, agu:AS4_07790, cje:Cj0332c, cje:Cj0024, cje:Cj0231c, cje:Cj1370, cje:Cj0927, syf:Synpcc7942_2454, cje:Cj0196c, cje:Cj1272c